# Cardiolipin synthase (Cardiolipin synthase (CMP-forming), Crls1, UniProt Q5U2V5) (part 21 of 23)

Organism: Rattus norvegicus

## Reactions catalysed
PG(22:5(4Z,7Z,10Z,13Z,16Z)/18:1(11Z)) + CDP-DG(22:6(4Z,7Z,10Z,13Z,16Z,19Z)/22:5(4Z,7Z,10Z,13Z,16Z)) => CL(22:5(4Z,7Z,10Z,13Z,16Z)/18:1(11Z)/22:6(4Z,7Z,10Z,13Z,16Z,19Z)/22:5(4Z,7Z,10Z,13Z,16Z)) + Cytidine monophosphate
PG(22:5(4Z,7Z,10Z,13Z,16Z)/18:1(11Z)) + CDP-DG(22:6(4Z,7Z,10Z,13Z,16Z,19Z)/22:5(7Z,10Z,13Z,16Z,19Z)) => CL(22:5(4Z,7Z,10Z,13Z,16Z)/18:1(11Z)/22:6(4Z,7Z,10Z,13Z,16Z,19Z)/22:5(7Z,10Z,13Z,16Z,19Z)) + Cytidine monophosphate
PG(22:5(4Z,7Z,10Z,13Z,16Z)/18:1(11Z)) + CDP-DG(22:6(4Z,7Z,10Z,13Z,16Z,19Z)/22:6(4Z,7Z,10Z,13Z,16Z,19Z)) => CL(22:5(4Z,7Z,10Z,13Z,16Z)/18:1(11Z)/22:6(4Z,7Z,10Z,13Z,16Z,19Z)/22:6(4Z,7Z,10Z,13Z,16Z,19Z)) + Cytidine monophosphate
PG(22:5(4Z,7Z,10Z,13Z,16Z)/18:1(9Z)) + CDP-DG(22:5(4Z,7Z,10Z,13Z,16Z)/18:1(9Z)) => CL(22:5(4Z,7Z,10Z,13Z,16Z)/18:1(9Z)/22:5(4Z,7Z,10Z,13Z,16Z)/18:1(9Z)) + Cytidine monophosphate
PG(22:5(4Z,7Z,10Z,13Z,16Z)/18:1(9Z)) + CDP-DG(22:5(4Z,7Z,10Z,13Z,16Z)/18:2(9Z,12Z)) => CL(22:5(4Z,7Z,10Z,13Z,16Z)/18:1(9Z)/22:5(4Z,7Z,10Z,13Z,16Z)/18:2(9Z,12Z)) + Cytidine monophosphate
PG(22:5(4Z,7Z,10Z,13Z,16Z)/18:1(9Z)) + CDP-DG(22:5(4Z,7Z,10Z,13Z,16Z)/20:4(5Z,8Z,11Z,14Z)) => CL(22:5(4Z,7Z,10Z,13Z,16Z)/18:1(9Z)/22:5(4Z,7Z,10Z,13Z,16Z)/20:4(5Z,8Z,11Z,14Z)) + Cytidine monophosphate
PG(22:5(4Z,7Z,10Z,13Z,16Z)/18:1(9Z)) + CDP-DG(22:5(4Z,7Z,10Z,13Z,16Z)/22:5(4Z,7Z,10Z,13Z,16Z)) => CL(22:5(4Z,7Z,10Z,13Z,16Z)/18:1(9Z)/22:5(4Z,7Z,10Z,13Z,16Z)/22:5(4Z,7Z,10Z,13Z,16Z)) + Cytidine monophosphate
PG(22:5(4Z,7Z,10Z,13Z,16Z)/18:1(9Z)) + CDP-DG(22:5(4Z,7Z,10Z,13Z,16Z)/22:5(7Z,10Z,13Z,16Z,19Z)) => CL(22:5(4Z,7Z,10Z,13Z,16Z)/18:1(9Z)/22:5(4Z,7Z,10Z,13Z,16Z)/22:5(7Z,10Z,13Z,16Z,19Z)) + Cytidine monophosphate
PG(22:5(4Z,7Z,10Z,13Z,16Z)/18:1(9Z)) + CDP-DG(22:5(4Z,7Z,10Z,13Z,16Z)/22:6(4Z,7Z,10Z,13Z,16Z,19Z)) => CL(22:5(4Z,7Z,10Z,13Z,16Z)/18:1(9Z)/22:5(4Z,7Z,10Z,13Z,16Z)/22:6(4Z,7Z,10Z,13Z,16Z,19Z)) + Cytidine monophosphate
PG(22:5(4Z,7Z,10Z,13Z,16Z)/18:1(9Z)) + CDP-DG(22:5(7Z,10Z,13Z,16Z,19Z)/16:0) => CL(22:5(4Z,7Z,10Z,13Z,16Z)/18:1(9Z)/22:5(7Z,10Z,13Z,16Z,19Z)/16:0) + Cytidine monophosphate
PG(22:5(4Z,7Z,10Z,13Z,16Z)/18:1(9Z)) + CDP-DG(22:5(7Z,10Z,13Z,16Z,19Z)/16:1(9Z)) => CL(22:5(4Z,7Z,10Z,13Z,16Z)/18:1(9Z)/22:5(7Z,10Z,13Z,16Z,19Z)/16:1(9Z)) + Cytidine monophosphate
PG(22:5(4Z,7Z,10Z,13Z,16Z)/18:1(9Z)) + CDP-DG(22:5(7Z,10Z,13Z,16Z,19Z)/18:0) => CL(22:5(4Z,7Z,10Z,13Z,16Z)/18:1(9Z)/22:5(7Z,10Z,13Z,16Z,19Z)/18:0) + Cytidine monophosphate
PG(22:5(4Z,7Z,10Z,13Z,16Z)/18:1(9Z)) + CDP-DG(22:5(7Z,10Z,13Z,16Z,19Z)/18:1(11Z)) => CL(22:5(4Z,7Z,10Z,13Z,16Z)/18:1(9Z)/22:5(7Z,10Z,13Z,16Z,19Z)/18:1(11Z)) + Cytidine monophosphate
PG(22:5(4Z,7Z,10Z,13Z,16Z)/18:1(9Z)) + CDP-DG(22:5(7Z,10Z,13Z,16Z,19Z)/18:1(9Z)) => CL(22:5(4Z,7Z,10Z,13Z,16Z)/18:1(9Z)/22:5(7Z,10Z,13Z,16Z,19Z)/18:1(9Z)) + Cytidine monophosphate
PG(22:5(4Z,7Z,10Z,13Z,16Z)/18:1(9Z)) + CDP-DG(22:5(7Z,10Z,13Z,16Z,19Z)/18:2(9Z,12Z)) => CL(22:5(4Z,7Z,10Z,13Z,16Z)/18:1(9Z)/22:5(7Z,10Z,13Z,16Z,19Z)/18:2(9Z,12Z)) + Cytidine monophosphate
PG(22:5(4Z,7Z,10Z,13Z,16Z)/18:1(9Z)) + CDP-DG(22:5(7Z,10Z,13Z,16Z,19Z)/20:4(5Z,8Z,11Z,14Z)) => CL(22:5(4Z,7Z,10Z,13Z,16Z)/18:1(9Z)/22:5(7Z,10Z,13Z,16Z,19Z)/20:4(5Z,8Z,11Z,14Z)) + Cytidine monophosphate
PG(22:5(4Z,7Z,10Z,13Z,16Z)/18:1(9Z)) + CDP-DG(22:5(7Z,10Z,13Z,16Z,19Z)/22:5(4Z,7Z,10Z,13Z,16Z)) => CL(22:5(4Z,7Z,10Z,13Z,16Z)/18:1(9Z)/22:5(7Z,10Z,13Z,16Z,19Z)/22:5(4Z,7Z,10Z,13Z,16Z)) + Cytidine monophosphate
PG(22:5(4Z,7Z,10Z,13Z,16Z)/18:1(9Z)) + CDP-DG(22:5(7Z,10Z,13Z,16Z,19Z)/22:5(7Z,10Z,13Z,16Z,19Z)) => CL(22:5(4Z,7Z,10Z,13Z,16Z)/18:1(9Z)/22:5(7Z,10Z,13Z,16Z,19Z)/22:5(7Z,10Z,13Z,16Z,19Z)) + Cytidine monophosphate
PG(22:5(4Z,7Z,10Z,13Z,16Z)/18:1(9Z)) + CDP-DG(22:5(7Z,10Z,13Z,16Z,19Z)/22:6(4Z,7Z,10Z,13Z,16Z,19Z)) => CL(22:5(4Z,7Z,10Z,13Z,16Z)/18:1(9Z)/22:5(7Z,10Z,13Z,16Z,19Z)/22:6(4Z,7Z,10Z,13Z,16Z,19Z)) + Cytidine monophosphate
PG(22:5(4Z,7Z,10Z,13Z,16Z)/18:1(9Z)) + CDP-DG(22:6(4Z,7Z,10Z,13Z,16Z,19Z)/18:1(11Z)) => CL(22:5(4Z,7Z,10Z,13Z,16Z)/18:1(9Z)/22:6(4Z,7Z,10Z,13Z,16Z,19Z)/18:1(11Z)) + Cytidine monophosphate
PG(22:5(4Z,7Z,10Z,13Z,16Z)/18:1(9Z)) + CDP-DG(22:6(4Z,7Z,10Z,13Z,16Z,19Z)/18:1(9Z)) => CL(22:5(4Z,7Z,10Z,13Z,16Z)/18:1(9Z)/22:6(4Z,7Z,10Z,13Z,16Z,19Z)/18:1(9Z)) + Cytidine monophosphate
PG(22:5(4Z,7Z,10Z,13Z,16Z)/18:1(9Z)) + CDP-DG(22:6(4Z,7Z,10Z,13Z,16Z,19Z)/22:5(4Z,7Z,10Z,13Z,16Z)) => CL(22:5(4Z,7Z,10Z,13Z,16Z)/18:1(9Z)/22:6(4Z,7Z,10Z,13Z,16Z,19Z)/22:5(4Z,7Z,10Z,13Z,16Z)) + Cytidine monophosphate
PG(22:5(4Z,7Z,10Z,13Z,16Z)/18:1(9Z)) + CDP-DG(22:6(4Z,7Z,10Z,13Z,16Z,19Z)/22:5(7Z,10Z,13Z,16Z,19Z)) => CL(22:5(4Z,7Z,10Z,13Z,16Z)/18:1(9Z)/22:6(4Z,7Z,10Z,13Z,16Z,19Z)/22:5(7Z,10Z,13Z,16Z,19Z)) + Cytidine monophosphate
PG(22:5(4Z,7Z,10Z,13Z,16Z)/18:1(9Z)) + CDP-DG(22:6(4Z,7Z,10Z,13Z,16Z,19Z)/22:6(4Z,7Z,10Z,13Z,16Z,19Z)) => CL(22:5(4Z,7Z,10Z,13Z,16Z)/18:1(9Z)/22:6(4Z,7Z,10Z,13Z,16Z,19Z)/22:6(4Z,7Z,10Z,13Z,16Z,19Z)) + Cytidine monophosphate
PG(22:5(4Z,7Z,10Z,13Z,16Z)/18:2(9Z,12Z)) + CDP-DG(18:2(9Z,12Z)/18:1(11Z)) => CL(22:5(4Z,7Z,10Z,13Z,16Z)/18:2(9Z,12Z)/18:2(9Z,12Z)/18:1(11Z)) + Cytidine monophosphate
PG(22:5(4Z,7Z,10Z,13Z,16Z)/18:2(9Z,12Z)) + CDP-DG(18:2(9Z,12Z)/18:1(9Z)) => CL(22:5(4Z,7Z,10Z,13Z,16Z)/18:2(9Z,12Z)/18:2(9Z,12Z)/18:1(9Z)) + Cytidine monophosphate
PG(22:5(4Z,7Z,10Z,13Z,16Z)/18:2(9Z,12Z)) + CDP-DG(22:5(4Z,7Z,10Z,13Z,16Z)/18:2(9Z,12Z)) => CL(22:5(4Z,7Z,10Z,13Z,16Z)/18:2(9Z,12Z)/22:5(4Z,7Z,10Z,13Z,16Z)/18:2(9Z,12Z)) + Cytidine monophosphate
PG(22:5(4Z,7Z,10Z,13Z,16Z)/18:2(9Z,12Z)) + CDP-DG(22:5(4Z,7Z,10Z,13Z,16Z)/20:4(5Z,8Z,11Z,14Z)) => CL(22:5(4Z,7Z,10Z,13Z,16Z)/18:2(9Z,12Z)/22:5(4Z,7Z,10Z,13Z,16Z)/20:4(5Z,8Z,11Z,14Z)) + Cytidine monophosphate
PG(22:5(4Z,7Z,10Z,13Z,16Z)/18:2(9Z,12Z)) + CDP-DG(22:5(4Z,7Z,10Z,13Z,16Z)/22:5(4Z,7Z,10Z,13Z,16Z)) => CL(22:5(4Z,7Z,10Z,13Z,16Z)/18:2(9Z,12Z)/22:5(4Z,7Z,10Z,13Z,16Z)/22:5(4Z,7Z,10Z,13Z,16Z)) + Cytidine monophosphate
PG(22:5(4Z,7Z,10Z,13Z,16Z)/18:2(9Z,12Z)) + CDP-DG(22:5(4Z,7Z,10Z,13Z,16Z)/22:5(7Z,10Z,13Z,16Z,19Z)) => CL(22:5(4Z,7Z,10Z,13Z,16Z)/18:2(9Z,12Z)/22:5(4Z,7Z,10Z,13Z,16Z)/22:5(7Z,10Z,13Z,16Z,19Z)) + Cytidine monophosphate
PG(22:5(4Z,7Z,10Z,13Z,16Z)/18:2(9Z,12Z)) + CDP-DG(22:5(4Z,7Z,10Z,13Z,16Z)/22:6(4Z,7Z,10Z,13Z,16Z,19Z)) => CL(22:5(4Z,7Z,10Z,13Z,16Z)/18:2(9Z,12Z)/22:5(4Z,7Z,10Z,13Z,16Z)/22:6(4Z,7Z,10Z,13Z,16Z,19Z)) + Cytidine monophosphate
PG(22:5(4Z,7Z,10Z,13Z,16Z)/18:2(9Z,12Z)) + CDP-DG(22:5(7Z,10Z,13Z,16Z,19Z)/16:0) => CL(22:5(4Z,7Z,10Z,13Z,16Z)/18:2(9Z,12Z)/22:5(7Z,10Z,13Z,16Z,19Z)/16:0) + Cytidine monophosphate
PG(22:5(4Z,7Z,10Z,13Z,16Z)/18:2(9Z,12Z)) + CDP-DG(22:5(7Z,10Z,13Z,16Z,19Z)/16:1(9Z)) => CL(22:5(4Z,7Z,10Z,13Z,16Z)/18:2(9Z,12Z)/22:5(7Z,10Z,13Z,16Z,19Z)/16:1(9Z)) + Cytidine monophosphate
PG(22:5(4Z,7Z,10Z,13Z,16Z)/18:2(9Z,12Z)) + CDP-DG(22:5(7Z,10Z,13Z,16Z,19Z)/18:0) => CL(22:5(4Z,7Z,10Z,13Z,16Z)/18:2(9Z,12Z)/22:5(7Z,10Z,13Z,16Z,19Z)/18:0) + Cytidine monophosphate
PG(22:5(4Z,7Z,10Z,13Z,16Z)/18:2(9Z,12Z)) + CDP-DG(22:5(7Z,10Z,13Z,16Z,19Z)/18:1(11Z)) => CL(22:5(4Z,7Z,10Z,13Z,16Z)/18:2(9Z,12Z)/22:5(7Z,10Z,13Z,16Z,19Z)/18:1(11Z)) + Cytidine monophosphate
PG(22:5(4Z,7Z,10Z,13Z,16Z)/18:2(9Z,12Z)) + CDP-DG(22:5(7Z,10Z,13Z,16Z,19Z)/18:1(9Z)) => CL(22:5(4Z,7Z,10Z,13Z,16Z)/18:2(9Z,12Z)/22:5(7Z,10Z,13Z,16Z,19Z)/18:1(9Z)) + Cytidine monophosphate
PG(22:5(4Z,7Z,10Z,13Z,16Z)/18:2(9Z,12Z)) + CDP-DG(22:5(7Z,10Z,13Z,16Z,19Z)/18:2(9Z,12Z)) => CL(22:5(4Z,7Z,10Z,13Z,16Z)/18:2(9Z,12Z)/22:5(7Z,10Z,13Z,16Z,19Z)/18:2(9Z,12Z)) + Cytidine monophosphate
PG(22:5(4Z,7Z,10Z,13Z,16Z)/18:2(9Z,12Z)) + CDP-DG(22:5(7Z,10Z,13Z,16Z,19Z)/20:4(5Z,8Z,11Z,14Z)) => CL(22:5(4Z,7Z,10Z,13Z,16Z)/18:2(9Z,12Z)/22:5(7Z,10Z,13Z,16Z,19Z)/20:4(5Z,8Z,11Z,14Z)) + Cytidine monophosphate
PG(22:5(4Z,7Z,10Z,13Z,16Z)/18:2(9Z,12Z)) + CDP-DG(22:5(7Z,10Z,13Z,16Z,19Z)/22:5(4Z,7Z,10Z,13Z,16Z)) => CL(22:5(4Z,7Z,10Z,13Z,16Z)/18:2(9Z,12Z)/22:5(7Z,10Z,13Z,16Z,19Z)/22:5(4Z,7Z,10Z,13Z,16Z)) + Cytidine monophosphate
PG(22:5(4Z,7Z,10Z,13Z,16Z)/18:2(9Z,12Z)) + CDP-DG(22:5(7Z,10Z,13Z,16Z,19Z)/22:5(7Z,10Z,13Z,16Z,19Z)) => CL(22:5(4Z,7Z,10Z,13Z,16Z)/18:2(9Z,12Z)/22:5(7Z,10Z,13Z,16Z,19Z)/22:5(7Z,10Z,13Z,16Z,19Z)) + Cytidine monophosphate
PG(22:5(4Z,7Z,10Z,13Z,16Z)/18:2(9Z,12Z)) + CDP-DG(22:5(7Z,10Z,13Z,16Z,19Z)/22:6(4Z,7Z,10Z,13Z,16Z,19Z)) => CL(22:5(4Z,7Z,10Z,13Z,16Z)/18:2(9Z,12Z)/22:5(7Z,10Z,13Z,16Z,19Z)/22:6(4Z,7Z,10Z,13Z,16Z,19Z)) + Cytidine monophosphate
PG(22:5(4Z,7Z,10Z,13Z,16Z)/18:2(9Z,12Z)) + CDP-DG(22:6(4Z,7Z,10Z,13Z,16Z,19Z)/18:2(9Z,12Z)) => CL(22:5(4Z,7Z,10Z,13Z,16Z)/18:2(9Z,12Z)/22:6(4Z,7Z,10Z,13Z,16Z,19Z)/18:2(9Z,12Z)) + Cytidine monophosphate
PG(22:5(4Z,7Z,10Z,13Z,16Z)/18:2(9Z,12Z)) + CDP-DG(22:6(4Z,7Z,10Z,13Z,16Z,19Z)/22:5(4Z,7Z,10Z,13Z,16Z)) => CL(22:5(4Z,7Z,10Z,13Z,16Z)/18:2(9Z,12Z)/22:6(4Z,7Z,10Z,13Z,16Z,19Z)/22:5(4Z,7Z,10Z,13Z,16Z)) + Cytidine monophosphate
PG(22:5(4Z,7Z,10Z,13Z,16Z)/18:2(9Z,12Z)) + CDP-DG(22:6(4Z,7Z,10Z,13Z,16Z,19Z)/22:5(7Z,10Z,13Z,16Z,19Z)) => CL(22:5(4Z,7Z,10Z,13Z,16Z)/18:2(9Z,12Z)/22:6(4Z,7Z,10Z,13Z,16Z,19Z)/22:5(7Z,10Z,13Z,16Z,19Z)) + Cytidine monophosphate
PG(22:5(4Z,7Z,10Z,13Z,16Z)/18:2(9Z,12Z)) + CDP-DG(22:6(4Z,7Z,10Z,13Z,16Z,19Z)/22:6(4Z,7Z,10Z,13Z,16Z,19Z)) => CL(22:5(4Z,7Z,10Z,13Z,16Z)/18:2(9Z,12Z)/22:6(4Z,7Z,10Z,13Z,16Z,19Z)/22:6(4Z,7Z,10Z,13Z,16Z,19Z)) + Cytidine monophosphate
PG(22:5(4Z,7Z,10Z,13Z,16Z)/20:4(5Z,8Z,11Z,14Z)) + CDP-DG(22:5(4Z,7Z,10Z,13Z,16Z)/20:4(5Z,8Z,11Z,14Z)) => CL(22:5(4Z,7Z,10Z,13Z,16Z)/20:4(5Z,8Z,11Z,14Z)/22:5(4Z,7Z,10Z,13Z,16Z)/20:4(5Z,8Z,11Z,14Z)) + Cytidine monophosphate
PG(22:5(4Z,7Z,10Z,13Z,16Z)/20:4(5Z,8Z,11Z,14Z)) + CDP-DG(22:5(4Z,7Z,10Z,13Z,16Z)/22:5(4Z,7Z,10Z,13Z,16Z)) => CL(22:5(4Z,7Z,10Z,13Z,16Z)/20:4(5Z,8Z,11Z,14Z)/22:5(4Z,7Z,10Z,13Z,16Z)/22:5(4Z,7Z,10Z,13Z,16Z)) + Cytidine monophosphate
PG(22:5(4Z,7Z,10Z,13Z,16Z)/20:4(5Z,8Z,11Z,14Z)) + CDP-DG(22:5(4Z,7Z,10Z,13Z,16Z)/22:5(7Z,10Z,13Z,16Z,19Z)) => CL(22:5(4Z,7Z,10Z,13Z,16Z)/20:4(5Z,8Z,11Z,14Z)/22:5(4Z,7Z,10Z,13Z,16Z)/22:5(7Z,10Z,13Z,16Z,19Z)) + Cytidine monophosphate
PG(22:5(4Z,7Z,10Z,13Z,16Z)/20:4(5Z,8Z,11Z,14Z)) + CDP-DG(22:5(4Z,7Z,10Z,13Z,16Z)/22:6(4Z,7Z,10Z,13Z,16Z,19Z)) => CL(22:5(4Z,7Z,10Z,13Z,16Z)/20:4(5Z,8Z,11Z,14Z)/22:5(4Z,7Z,10Z,13Z,16Z)/22:6(4Z,7Z,10Z,13Z,16Z,19Z)) + Cytidine monophosphate
PG(22:5(4Z,7Z,10Z,13Z,16Z)/20:4(5Z,8Z,11Z,14Z)) + CDP-DG(22:5(7Z,10Z,13Z,16Z,19Z)/16:0) => CL(22:5(4Z,7Z,10Z,13Z,16Z)/20:4(5Z,8Z,11Z,14Z)/22:5(7Z,10Z,13Z,16Z,19Z)/16:0) + Cytidine monophosphate
PG(22:5(4Z,7Z,10Z,13Z,16Z)/20:4(5Z,8Z,11Z,14Z)) + CDP-DG(22:5(7Z,10Z,13Z,16Z,19Z)/16:1(9Z)) => CL(22:5(4Z,7Z,10Z,13Z,16Z)/20:4(5Z,8Z,11Z,14Z)/22:5(7Z,10Z,13Z,16Z,19Z)/16:1(9Z)) + Cytidine monophosphate
PG(22:5(4Z,7Z,10Z,13Z,16Z)/20:4(5Z,8Z,11Z,14Z)) + CDP-DG(22:5(7Z,10Z,13Z,16Z,19Z)/18:0) => CL(22:5(4Z,7Z,10Z,13Z,16Z)/20:4(5Z,8Z,11Z,14Z)/22:5(7Z,10Z,13Z,16Z,19Z)/18:0) + Cytidine monophosphate
PG(22:5(4Z,7Z,10Z,13Z,16Z)/20:4(5Z,8Z,11Z,14Z)) + CDP-DG(22:5(7Z,10Z,13Z,16Z,19Z)/18:1(11Z)) => CL(22:5(4Z,7Z,10Z,13Z,16Z)/20:4(5Z,8Z,11Z,14Z)/22:5(7Z,10Z,13Z,16Z,19Z)/18:1(11Z)) + Cytidine monophosphate
PG(22:5(4Z,7Z,10Z,13Z,16Z)/20:4(5Z,8Z,11Z,14Z)) + CDP-DG(22:5(7Z,10Z,13Z,16Z,19Z)/18:1(9Z)) => CL(22:5(4Z,7Z,10Z,13Z,16Z)/20:4(5Z,8Z,11Z,14Z)/22:5(7Z,10Z,13Z,16Z,19Z)/18:1(9Z)) + Cytidine monophosphate
PG(22:5(4Z,7Z,10Z,13Z,16Z)/20:4(5Z,8Z,11Z,14Z)) + CDP-DG(22:5(7Z,10Z,13Z,16Z,19Z)/18:2(9Z,12Z)) => CL(22:5(4Z,7Z,10Z,13Z,16Z)/20:4(5Z,8Z,11Z,14Z)/22:5(7Z,10Z,13Z,16Z,19Z)/18:2(9Z,12Z)) + Cytidine monophosphate
PG(22:5(4Z,7Z,10Z,13Z,16Z)/20:4(5Z,8Z,11Z,14Z)) + CDP-DG(22:5(7Z,10Z,13Z,16Z,19Z)/20:4(5Z,8Z,11Z,14Z)) => CL(22:5(4Z,7Z,10Z,13Z,16Z)/20:4(5Z,8Z,11Z,14Z)/22:5(7Z,10Z,13Z,16Z,19Z)/20:4(5Z,8Z,11Z,14Z)) + Cytidine monophosphate
PG(22:5(4Z,7Z,10Z,13Z,16Z)/20:4(5Z,8Z,11Z,14Z)) + CDP-DG(22:5(7Z,10Z,13Z,16Z,19Z)/22:5(4Z,7Z,10Z,13Z,16Z)) => CL(22:5(4Z,7Z,10Z,13Z,16Z)/20:4(5Z,8Z,11Z,14Z)/22:5(7Z,10Z,13Z,16Z,19Z)/22:5(4Z,7Z,10Z,13Z,16Z)) + Cytidine monophosphate
PG(22:5(4Z,7Z,10Z,13Z,16Z)/20:4(5Z,8Z,11Z,14Z)) + CDP-DG(22:5(7Z,10Z,13Z,16Z,19Z)/22:5(7Z,10Z,13Z,16Z,19Z)) => CL(22:5(4Z,7Z,10Z,13Z,16Z)/20:4(5Z,8Z,11Z,14Z)/22:5(7Z,10Z,13Z,16Z,19Z)/22:5(7Z,10Z,13Z,16Z,19Z)) + Cytidine monophosphate
PG(22:5(4Z,7Z,10Z,13Z,16Z)/20:4(5Z,8Z,11Z,14Z)) + CDP-DG(22:5(7Z,10Z,13Z,16Z,19Z)/22:6(4Z,7Z,10Z,13Z,16Z,19Z)) => CL(22:5(4Z,7Z,10Z,13Z,16Z)/20:4(5Z,8Z,11Z,14Z)/22:5(7Z,10Z,13Z,16Z,19Z)/22:6(4Z,7Z,10Z,13Z,16Z,19Z)) + Cytidine monophosphate
PG(22:5(4Z,7Z,10Z,13Z,16Z)/20:4(5Z,8Z,11Z,14Z)) + CDP-DG(22:6(4Z,7Z,10Z,13Z,16Z,19Z)/20:4(5Z,8Z,11Z,14Z)) => CL(22:5(4Z,7Z,10Z,13Z,16Z)/20:4(5Z,8Z,11Z,14Z)/22:6(4Z,7Z,10Z,13Z,16Z,19Z)/20:4(5Z,8Z,11Z,14Z)) + Cytidine monophosphate
PG(22:5(4Z,7Z,10Z,13Z,16Z)/20:4(5Z,8Z,11Z,14Z)) + CDP-DG(22:6(4Z,7Z,10Z,13Z,16Z,19Z)/22:5(4Z,7Z,10Z,13Z,16Z)) => CL(22:5(4Z,7Z,10Z,13Z,16Z)/20:4(5Z,8Z,11Z,14Z)/22:6(4Z,7Z,10Z,13Z,16Z,19Z)/22:5(4Z,7Z,10Z,13Z,16Z)) + Cytidine monophosphate
PG(22:5(4Z,7Z,10Z,13Z,16Z)/20:4(5Z,8Z,11Z,14Z)) + CDP-DG(22:6(4Z,7Z,10Z,13Z,16Z,19Z)/22:5(7Z,10Z,13Z,16Z,19Z)) => CL(22:5(4Z,7Z,10Z,13Z,16Z)/20:4(5Z,8Z,11Z,14Z)/22:6(4Z,7Z,10Z,13Z,16Z,19Z)/22:5(7Z,10Z,13Z,16Z,19Z)) + Cytidine monophosphate
PG(22:5(4Z,7Z,10Z,13Z,16Z)/20:4(5Z,8Z,11Z,14Z)) + CDP-DG(22:6(4Z,7Z,10Z,13Z,16Z,19Z)/22:6(4Z,7Z,10Z,13Z,16Z,19Z)) => CL(22:5(4Z,7Z,10Z,13Z,16Z)/20:4(5Z,8Z,11Z,14Z)/22:6(4Z,7Z,10Z,13Z,16Z,19Z)/22:6(4Z,7Z,10Z,13Z,16Z,19Z)) + Cytidine monophosphate
PG(22:5(4Z,7Z,10Z,13Z,16Z)/22:5(4Z,7Z,10Z,13Z,16Z)) + CDP-DG(22:5(4Z,7Z,10Z,13Z,16Z)/22:5(4Z,7Z,10Z,13Z,16Z)) => CL(22:5(4Z,7Z,10Z,13Z,16Z)/22:5(4Z,7Z,10Z,13Z,16Z)/22:5(4Z,7Z,10Z,13Z,16Z)/22:5(4Z,7Z,10Z,13Z,16Z)) + Cytidine monophosphate
PG(22:5(4Z,7Z,10Z,13Z,16Z)/22:5(4Z,7Z,10Z,13Z,16Z)) + CDP-DG(22:5(4Z,7Z,10Z,13Z,16Z)/22:5(7Z,10Z,13Z,16Z,19Z)) => CL(22:5(4Z,7Z,10Z,13Z,16Z)/22:5(4Z,7Z,10Z,13Z,16Z)/22:5(4Z,7Z,10Z,13Z,16Z)/22:5(7Z,10Z,13Z,16Z,19Z)) + Cytidine monophosphate
PG(22:5(4Z,7Z,10Z,13Z,16Z)/22:5(4Z,7Z,10Z,13Z,16Z)) + CDP-DG(22:5(4Z,7Z,10Z,13Z,16Z)/22:6(4Z,7Z,10Z,13Z,16Z,19Z)) => CL(22:5(4Z,7Z,10Z,13Z,16Z)/22:5(4Z,7Z,10Z,13Z,16Z)/22:5(4Z,7Z,10Z,13Z,16Z)/22:6(4Z,7Z,10Z,13Z,16Z,19Z)) + Cytidine monophosphate
PG(22:5(4Z,7Z,10Z,13Z,16Z)/22:5(4Z,7Z,10Z,13Z,16Z)) + CDP-DG(22:5(7Z,10Z,13Z,16Z,19Z)/16:0) => CL(22:5(4Z,7Z,10Z,13Z,16Z)/22:5(4Z,7Z,10Z,13Z,16Z)/22:5(7Z,10Z,13Z,16Z,19Z)/16:0) + Cytidine monophosphate
PG(22:5(4Z,7Z,10Z,13Z,16Z)/22:5(4Z,7Z,10Z,13Z,16Z)) + CDP-DG(22:5(7Z,10Z,13Z,16Z,19Z)/16:1(9Z)) => CL(22:5(4Z,7Z,10Z,13Z,16Z)/22:5(4Z,7Z,10Z,13Z,16Z)/22:5(7Z,10Z,13Z,16Z,19Z)/16:1(9Z)) + Cytidine monophosphate
PG(22:5(4Z,7Z,10Z,13Z,16Z)/22:5(4Z,7Z,10Z,13Z,16Z)) + CDP-DG(22:5(7Z,10Z,13Z,16Z,19Z)/18:0) => CL(22:5(4Z,7Z,10Z,13Z,16Z)/22:5(4Z,7Z,10Z,13Z,16Z)/22:5(7Z,10Z,13Z,16Z,19Z)/18:0) + Cytidine monophosphate
PG(22:5(4Z,7Z,10Z,13Z,16Z)/22:5(4Z,7Z,10Z,13Z,16Z)) + CDP-DG(22:5(7Z,10Z,13Z,16Z,19Z)/18:1(11Z)) => CL(22:5(4Z,7Z,10Z,13Z,16Z)/22:5(4Z,7Z,10Z,13Z,16Z)/22:5(7Z,10Z,13Z,16Z,19Z)/18:1(11Z)) + Cytidine monophosphate
PG(22:5(4Z,7Z,10Z,13Z,16Z)/22:5(4Z,7Z,10Z,13Z,16Z)) + CDP-DG(22:5(7Z,10Z,13Z,16Z,19Z)/18:1(9Z)) => CL(22:5(4Z,7Z,10Z,13Z,16Z)/22:5(4Z,7Z,10Z,13Z,16Z)/22:5(7Z,10Z,13Z,16Z,19Z)/18:1(9Z)) + Cytidine monophosphate
PG(22:5(4Z,7Z,10Z,13Z,16Z)/22:5(4Z,7Z,10Z,13Z,16Z)) + CDP-DG(22:5(7Z,10Z,13Z,16Z,19Z)/18:2(9Z,12Z)) => CL(22:5(4Z,7Z,10Z,13Z,16Z)/22:5(4Z,7Z,10Z,13Z,16Z)/22:5(7Z,10Z,13Z,16Z,19Z)/18:2(9Z,12Z)) + Cytidine monophosphate
PG(22:5(4Z,7Z,10Z,13Z,16Z)/22:5(4Z,7Z,10Z,13Z,16Z)) + CDP-DG(22:5(7Z,10Z,13Z,16Z,19Z)/20:4(5Z,8Z,11Z,14Z)) => CL(22:5(4Z,7Z,10Z,13Z,16Z)/22:5(4Z,7Z,10Z,13Z,16Z)/22:5(7Z,10Z,13Z,16Z,19Z)/20:4(5Z,8Z,11Z,14Z)) + Cytidine monophosphate
PG(22:5(4Z,7Z,10Z,13Z,16Z)/22:5(4Z,7Z,10Z,13Z,16Z)) + CDP-DG(22:5(7Z,10Z,13Z,16Z,19Z)/22:5(4Z,7Z,10Z,13Z,16Z)) => CL(22:5(4Z,7Z,10Z,13Z,16Z)/22:5(4Z,7Z,10Z,13Z,16Z)/22:5(7Z,10Z,13Z,16Z,19Z)/22:5(4Z,7Z,10Z,13Z,16Z)) + Cytidine monophosphate
PG(22:5(4Z,7Z,10Z,13Z,16Z)/22:5(4Z,7Z,10Z,13Z,16Z)) + CDP-DG(22:5(7Z,10Z,13Z,16Z,19Z)/22:5(7Z,10Z,13Z,16Z,19Z)) => CL(22:5(4Z,7Z,10Z,13Z,16Z)/22:5(4Z,7Z,10Z,13Z,16Z)/22:5(7Z,10Z,13Z,16Z,19Z)/22:5(7Z,10Z,13Z,16Z,19Z)) + Cytidine monophosphate
PG(22:5(4Z,7Z,10Z,13Z,16Z)/22:5(4Z,7Z,10Z,13Z,16Z)) + CDP-DG(22:5(7Z,10Z,13Z,16Z,19Z)/22:6(4Z,7Z,10Z,13Z,16Z,19Z)) => CL(22:5(4Z,7Z,10Z,13Z,16Z)/22:5(4Z,7Z,10Z,13Z,16Z)/22:5(7Z,10Z,13Z,16Z,19Z)/22:6(4Z,7Z,10Z,13Z,16Z,19Z)) + Cytidine monophosphate
PG(22:5(4Z,7Z,10Z,13Z,16Z)/22:5(4Z,7Z,10Z,13Z,16Z)) + CDP-DG(22:6(4Z,7Z,10Z,13Z,16Z,19Z)/16:0) => CL(22:5(4Z,7Z,10Z,13Z,16Z)/22:5(4Z,7Z,10Z,13Z,16Z)/22:6(4Z,7Z,10Z,13Z,16Z,19Z)/16:0) + Cytidine monophosphate
PG(22:5(4Z,7Z,10Z,13Z,16Z)/22:5(4Z,7Z,10Z,13Z,16Z)) + CDP-DG(22:6(4Z,7Z,10Z,13Z,16Z,19Z)/16:1(9Z)) => CL(22:5(4Z,7Z,10Z,13Z,16Z)/22:5(4Z,7Z,10Z,13Z,16Z)/22:6(4Z,7Z,10Z,13Z,16Z,19Z)/16:1(9Z)) + Cytidine monophosphate
PG(22:5(4Z,7Z,10Z,13Z,16Z)/22:5(4Z,7Z,10Z,13Z,16Z)) + CDP-DG(22:6(4Z,7Z,10Z,13Z,16Z,19Z)/18:0) => CL(22:5(4Z,7Z,10Z,13Z,16Z)/22:5(4Z,7Z,10Z,13Z,16Z)/22:6(4Z,7Z,10Z,13Z,16Z,19Z)/18:0) + Cytidine monophosphate
PG(22:5(4Z,7Z,10Z,13Z,16Z)/22:5(4Z,7Z,10Z,13Z,16Z)) + CDP-DG(22:6(4Z,7Z,10Z,13Z,16Z,19Z)/18:1(11Z)) => CL(22:5(4Z,7Z,10Z,13Z,16Z)/22:5(4Z,7Z,10Z,13Z,16Z)/22:6(4Z,7Z,10Z,13Z,16Z,19Z)/18:1(11Z)) + Cytidine monophosphate
PG(22:5(4Z,7Z,10Z,13Z,16Z)/22:5(4Z,7Z,10Z,13Z,16Z)) + CDP-DG(22:6(4Z,7Z,10Z,13Z,16Z,19Z)/18:1(9Z)) => CL(22:5(4Z,7Z,10Z,13Z,16Z)/22:5(4Z,7Z,10Z,13Z,16Z)/22:6(4Z,7Z,10Z,13Z,16Z,19Z)/18:1(9Z)) + Cytidine monophosphate
PG(22:5(4Z,7Z,10Z,13Z,16Z)/22:5(4Z,7Z,10Z,13Z,16Z)) + CDP-DG(22:6(4Z,7Z,10Z,13Z,16Z,19Z)/18:2(9Z,12Z)) => CL(22:5(4Z,7Z,10Z,13Z,16Z)/22:5(4Z,7Z,10Z,13Z,16Z)/22:6(4Z,7Z,10Z,13Z,16Z,19Z)/18:2(9Z,12Z)) + Cytidine monophosphate
PG(22:5(4Z,7Z,10Z,13Z,16Z)/22:5(4Z,7Z,10Z,13Z,16Z)) + CDP-DG(22:6(4Z,7Z,10Z,13Z,16Z,19Z)/20:4(5Z,8Z,11Z,14Z)) => CL(22:5(4Z,7Z,10Z,13Z,16Z)/22:5(4Z,7Z,10Z,13Z,16Z)/22:6(4Z,7Z,10Z,13Z,16Z,19Z)/20:4(5Z,8Z,11Z,14Z)) + Cytidine monophosphate
PG(22:5(4Z,7Z,10Z,13Z,16Z)/22:5(4Z,7Z,10Z,13Z,16Z)) + CDP-DG(22:6(4Z,7Z,10Z,13Z,16Z,19Z)/22:5(4Z,7Z,10Z,13Z,16Z)) => CL(22:5(4Z,7Z,10Z,13Z,16Z)/22:5(4Z,7Z,10Z,13Z,16Z)/22:6(4Z,7Z,10Z,13Z,16Z,19Z)/22:5(4Z,7Z,10Z,13Z,16Z)) + Cytidine monophosphate
PG(22:5(4Z,7Z,10Z,13Z,16Z)/22:5(4Z,7Z,10Z,13Z,16Z)) + CDP-DG(22:6(4Z,7Z,10Z,13Z,16Z,19Z)/22:5(7Z,10Z,13Z,16Z,19Z)) => CL(22:5(4Z,7Z,10Z,13Z,16Z)/22:5(4Z,7Z,10Z,13Z,16Z)/22:6(4Z,7Z,10Z,13Z,16Z,19Z)/22:5(7Z,10Z,13Z,16Z,19Z)) + Cytidine monophosphate
PG(22:5(4Z,7Z,10Z,13Z,16Z)/22:5(4Z,7Z,10Z,13Z,16Z)) + CDP-DG(22:6(4Z,7Z,10Z,13Z,16Z,19Z)/22:6(4Z,7Z,10Z,13Z,16Z,19Z)) => CL(22:5(4Z,7Z,10Z,13Z,16Z)/22:5(4Z,7Z,10Z,13Z,16Z)/22:6(4Z,7Z,10Z,13Z,16Z,19Z)/22:6(4Z,7Z,10Z,13Z,16Z,19Z)) + Cytidine monophosphate
PG(22:5(4Z,7Z,10Z,13Z,16Z)/22:5(7Z,10Z,13Z,16Z,19Z)) + CDP-DG(22:5(4Z,7Z,10Z,13Z,16Z)/22:5(7Z,10Z,13Z,16Z,19Z)) => CL(22:5(4Z,7Z,10Z,13Z,16Z)/22:5(7Z,10Z,13Z,16Z,19Z)/22:5(4Z,7Z,10Z,13Z,16Z)/22:5(7Z,10Z,13Z,16Z,19Z)) + Cytidine monophosphate
PG(22:5(4Z,7Z,10Z,13Z,16Z)/22:5(7Z,10Z,13Z,16Z,19Z)) + CDP-DG(22:5(4Z,7Z,10Z,13Z,16Z)/22:6(4Z,7Z,10Z,13Z,16Z,19Z)) => CL(22:5(4Z,7Z,10Z,13Z,16Z)/22:5(7Z,10Z,13Z,16Z,19Z)/22:5(4Z,7Z,10Z,13Z,16Z)/22:6(4Z,7Z,10Z,13Z,16Z,19Z)) + Cytidine monophosphate
PG(22:5(4Z,7Z,10Z,13Z,16Z)/22:5(7Z,10Z,13Z,16Z,19Z)) + CDP-DG(22:5(7Z,10Z,13Z,16Z,19Z)/16:0) => CL(22:5(4Z,7Z,10Z,13Z,16Z)/22:5(7Z,10Z,13Z,16Z,19Z)/22:5(7Z,10Z,13Z,16Z,19Z)/16:0) + Cytidine monophosphate
PG(22:5(4Z,7Z,10Z,13Z,16Z)/22:5(7Z,10Z,13Z,16Z,19Z)) + CDP-DG(22:5(7Z,10Z,13Z,16Z,19Z)/16:1(9Z)) => CL(22:5(4Z,7Z,10Z,13Z,16Z)/22:5(7Z,10Z,13Z,16Z,19Z)/22:5(7Z,10Z,13Z,16Z,19Z)/16:1(9Z)) + Cytidine monophosphate
PG(22:5(4Z,7Z,10Z,13Z,16Z)/22:5(7Z,10Z,13Z,16Z,19Z)) + CDP-DG(22:5(7Z,10Z,13Z,16Z,19Z)/18:0) => CL(22:5(4Z,7Z,10Z,13Z,16Z)/22:5(7Z,10Z,13Z,16Z,19Z)/22:5(7Z,10Z,13Z,16Z,19Z)/18:0) + Cytidine monophosphate
PG(22:5(4Z,7Z,10Z,13Z,16Z)/22:5(7Z,10Z,13Z,16Z,19Z)) + CDP-DG(22:5(7Z,10Z,13Z,16Z,19Z)/18:1(11Z)) => CL(22:5(4Z,7Z,10Z,13Z,16Z)/22:5(7Z,10Z,13Z,16Z,19Z)/22:5(7Z,10Z,13Z,16Z,19Z)/18:1(11Z)) + Cytidine monophosphate
PG(22:5(4Z,7Z,10Z,13Z,16Z)/22:5(7Z,10Z,13Z,16Z,19Z)) + CDP-DG(22:5(7Z,10Z,13Z,16Z,19Z)/18:1(9Z)) => CL(22:5(4Z,7Z,10Z,13Z,16Z)/22:5(7Z,10Z,13Z,16Z,19Z)/22:5(7Z,10Z,13Z,16Z,19Z)/18:1(9Z)) + Cytidine monophosphate
PG(22:5(4Z,7Z,10Z,13Z,16Z)/22:5(7Z,10Z,13Z,16Z,19Z)) + CDP-DG(22:5(7Z,10Z,13Z,16Z,19Z)/18:2(9Z,12Z)) => CL(22:5(4Z,7Z,10Z,13Z,16Z)/22:5(7Z,10Z,13Z,16Z,19Z)/22:5(7Z,10Z,13Z,16Z,19Z)/18:2(9Z,12Z)) + Cytidine monophosphate
PG(22:5(4Z,7Z,10Z,13Z,16Z)/22:5(7Z,10Z,13Z,16Z,19Z)) + CDP-DG(22:5(7Z,10Z,13Z,16Z,19Z)/20:4(5Z,8Z,11Z,14Z)) => CL(22:5(4Z,7Z,10Z,13Z,16Z)/22:5(7Z,10Z,13Z,16Z,19Z)/22:5(7Z,10Z,13Z,16Z,19Z)/20:4(5Z,8Z,11Z,14Z)) + Cytidine monophosphate
PG(22:5(4Z,7Z,10Z,13Z,16Z)/22:5(7Z,10Z,13Z,16Z,19Z)) + CDP-DG(22:5(7Z,10Z,13Z,16Z,19Z)/22:5(4Z,7Z,10Z,13Z,16Z)) => CL(22:5(4Z,7Z,10Z,13Z,16Z)/22:5(7Z,10Z,13Z,16Z,19Z)/22:5(7Z,10Z,13Z,16Z,19Z)/22:5(4Z,7Z,10Z,13Z,16Z)) + Cytidine monophosphate
PG(22:5(4Z,7Z,10Z,13Z,16Z)/22:5(7Z,10Z,13Z,16Z,19Z)) + CDP-DG(22:5(7Z,10Z,13Z,16Z,19Z)/22:5(7Z,10Z,13Z,16Z,19Z)) => CL(22:5(4Z,7Z,10Z,13Z,16Z)/22:5(7Z,10Z,13Z,16Z,19Z)/22:5(7Z,10Z,13Z,16Z,19Z)/22:5(7Z,10Z,13Z,16Z,19Z)) + Cytidine monophosphate
PG(22:5(4Z,7Z,10Z,13Z,16Z)/22:5(7Z,10Z,13Z,16Z,19Z)) + CDP-DG(22:5(7Z,10Z,13Z,16Z,19Z)/22:6(4Z,7Z,10Z,13Z,16Z,19Z)) => CL(22:5(4Z,7Z,10Z,13Z,16Z)/22:5(7Z,10Z,13Z,16Z,19Z)/22:5(7Z,10Z,13Z,16Z,19Z)/22:6(4Z,7Z,10Z,13Z,16Z,19Z)) + Cytidine monophosphate
PG(22:5(4Z,7Z,10Z,13Z,16Z)/22:5(7Z,10Z,13Z,16Z,19Z)) + CDP-DG(22:6(4Z,7Z,10Z,13Z,16Z,19Z)/16:0) => CL(22:5(4Z,7Z,10Z,13Z,16Z)/22:5(7Z,10Z,13Z,16Z,19Z)/22:6(4Z,7Z,10Z,13Z,16Z,19Z)/16:0) + Cytidine monophosphate
PG(22:5(4Z,7Z,10Z,13Z,16Z)/22:5(7Z,10Z,13Z,16Z,19Z)) + CDP-DG(22:6(4Z,7Z,10Z,13Z,16Z,19Z)/16:1(9Z)) => CL(22:5(4Z,7Z,10Z,13Z,16Z)/22:5(7Z,10Z,13Z,16Z,19Z)/22:6(4Z,7Z,10Z,13Z,16Z,19Z)/16:1(9Z)) + Cytidine monophosphate
PG(22:5(4Z,7Z,10Z,13Z,16Z)/22:5(7Z,10Z,13Z,16Z,19Z)) + CDP-DG(22:6(4Z,7Z,10Z,13Z,16Z,19Z)/18:0) => CL(22:5(4Z,7Z,10Z,13Z,16Z)/22:5(7Z,10Z,13Z,16Z,19Z)/22:6(4Z,7Z,10Z,13Z,16Z,19Z)/18:0) + Cytidine monophosphate
PG(22:5(4Z,7Z,10Z,13Z,16Z)/22:5(7Z,10Z,13Z,16Z,19Z)) + CDP-DG(22:6(4Z,7Z,10Z,13Z,16Z,19Z)/18:1(11Z)) => CL(22:5(4Z,7Z,10Z,13Z,16Z)/22:5(7Z,10Z,13Z,16Z,19Z)/22:6(4Z,7Z,10Z,13Z,16Z,19Z)/18:1(11Z)) + Cytidine monophosphate
PG(22:5(4Z,7Z,10Z,13Z,16Z)/22:5(7Z,10Z,13Z,16Z,19Z)) + CDP-DG(22:6(4Z,7Z,10Z,13Z,16Z,19Z)/18:1(9Z)) => CL(22:5(4Z,7Z,10Z,13Z,16Z)/22:5(7Z,10Z,13Z,16Z,19Z)/22:6(4Z,7Z,10Z,13Z,16Z,19Z)/18:1(9Z)) + Cytidine monophosphate
PG(22:5(4Z,7Z,10Z,13Z,16Z)/22:5(7Z,10Z,13Z,16Z,19Z)) + CDP-DG(22:6(4Z,7Z,10Z,13Z,16Z,19Z)/18:2(9Z,12Z)) => CL(22:5(4Z,7Z,10Z,13Z,16Z)/22:5(7Z,10Z,13Z,16Z,19Z)/22:6(4Z,7Z,10Z,13Z,16Z,19Z)/18:2(9Z,12Z)) + Cytidine monophosphate
PG(22:5(4Z,7Z,10Z,13Z,16Z)/22:5(7Z,10Z,13Z,16Z,19Z)) + CDP-DG(22:6(4Z,7Z,10Z,13Z,16Z,19Z)/20:4(5Z,8Z,11Z,14Z)) => CL(22:5(4Z,7Z,10Z,13Z,16Z)/22:5(7Z,10Z,13Z,16Z,19Z)/22:6(4Z,7Z,10Z,13Z,16Z,19Z)/20:4(5Z,8Z,11Z,14Z)) + Cytidine monophosphate
PG(22:5(4Z,7Z,10Z,13Z,16Z)/22:5(7Z,10Z,13Z,16Z,19Z)) + CDP-DG(22:6(4Z,7Z,10Z,13Z,16Z,19Z)/22:5(4Z,7Z,10Z,13Z,16Z)) => CL(22:5(4Z,7Z,10Z,13Z,16Z)/22:5(7Z,10Z,13Z,16Z,19Z)/22:6(4Z,7Z,10Z,13Z,16Z,19Z)/22:5(4Z,7Z,10Z,13Z,16Z)) + Cytidine monophosphate
PG(22:5(4Z,7Z,10Z,13Z,16Z)/22:5(7Z,10Z,13Z,16Z,19Z)) + CDP-DG(22:6(4Z,7Z,10Z,13Z,16Z,19Z)/22:5(7Z,10Z,13Z,16Z,19Z)) => CL(22:5(4Z,7Z,10Z,13Z,16Z)/22:5(7Z,10Z,13Z,16Z,19Z)/22:6(4Z,7Z,10Z,13Z,16Z,19Z)/22:5(7Z,10Z,13Z,16Z,19Z)) + Cytidine monophosphate
PG(22:5(4Z,7Z,10Z,13Z,16Z)/22:5(7Z,10Z,13Z,16Z,19Z)) + CDP-DG(22:6(4Z,7Z,10Z,13Z,16Z,19Z)/22:6(4Z,7Z,10Z,13Z,16Z,19Z)) => CL(22:5(4Z,7Z,10Z,13Z,16Z)/22:5(7Z,10Z,13Z,16Z,19Z)/22:6(4Z,7Z,10Z,13Z,16Z,19Z)/22:6(4Z,7Z,10Z,13Z,16Z,19Z)) + Cytidine monophosphate
PG(22:5(4Z,7Z,10Z,13Z,16Z)/22:6(4Z,7Z,10Z,13Z,16Z,19Z)) + CDP-DG(22:5(4Z,7Z,10Z,13Z,16Z)/22:6(4Z,7Z,10Z,13Z,16Z,19Z)) => CL(22:5(4Z,7Z,10Z,13Z,16Z)/22:6(4Z,7Z,10Z,13Z,16Z,19Z)/22:5(4Z,7Z,10Z,13Z,16Z)/22:6(4Z,7Z,10Z,13Z,16Z,19Z)) + Cytidine monophosphate
PG(22:5(4Z,7Z,10Z,13Z,16Z)/22:6(4Z,7Z,10Z,13Z,16Z,19Z)) + CDP-DG(22:5(7Z,10Z,13Z,16Z,19Z)/16:0) => CL(22:5(4Z,7Z,10Z,13Z,16Z)/22:6(4Z,7Z,10Z,13Z,16Z,19Z)/22:5(7Z,10Z,13Z,16Z,19Z)/16:0) + Cytidine monophosphate